Cardiolipin Biosynthesis CL(20:4(5Z,8Z,11Z,14Z)/20:3(11Z,14Z,17Z)/20:5(5Z,8Z,11Z,14Z,17Z)/18:4(6Z,9Z,12Z,15Z)) (SMP0248903)

Organism: Homo sapiens
Category: Metabolite Pathway / Metabolic

Reactions among these elements:
1. Dihydroxyacetone phosphate + NADH => Glycerol 3-phosphate + NAD; catalysed by Glycerol-3-phosphate dehydrogenase [NAD(+)], cytoplasmic (GPD1)
2. Arachidonyl-CoA + Glycerol 3-phosphate => Coenzyme A + LysoPA(20:4(5Z,8Z,11Z,14Z)/0:0); catalysed by Glycerol-3-phosphate acyltransferase (GPAM)

Proteins:
Glycerol-3-phosphate dehydrogenase [NAD(+)], cytoplasmic (GPD1, P21695); 1-Acyl-sn-glycerol-3-phosphate acyltransferase epsilon (AGPAT5, Q9NUQ2); Phosphatidate cytidylyltransferase 2 (CDS2, O95674); CDP-diacylglycerol--glycerol-3-phosphate 3-phosphatidyltransferase, mitochondrial (PGS1, Q32NB8); Phosphatidylglycerophosphatase and protein-tyrosine phosphatase 1 (PTPMT1, Q8WUK0); Cardiolipin synthase (CRLS1, Q9UJA2); Glycerol-3-phosphate acyltransferase

Genes in the diagram:
GPAM

Metabolites:
Arachidonyl-CoA; Coenzyme A; Cytidine monophosphate; Cytidine triphosphate; Dihydroxyacetone phosphate; Eicosatrienoyl-CoA; Glycerol 3-phosphate; Hydrogen Ion; LysoPA(20:4(5Z,8Z,11Z,14Z)/0:0); NAD; NADH; PG(16:0/16:0); Phosphate; Pyrophosphate; Water

Description:
Cardiolipin (CL) is an important component of the inner mitochondrial membrane where it constitutes about 20% of the total lipid composition. It is essential for the optimal function of numerous enzymes that are involved in mitochondrial energy metabolism (Wikipedia). Cardiolipin biosynthesis occurs mainly in the mitochondria, but there also exists an alternative synthesis route for CDP-diacylglycerol that takes place in the endoplasmic reticulum. This second route may supplement this pathway. All membrane-localized enzymes are coloured dark green in the image. First, dihydroxyacetone phosphate (or glycerone phosphate) from glycolysis is used by the cytosolic enzyme glycerol-3-phosphate dehydrogenase [NAD(+)] to synthesize sn-glycerol 3-phosphate. Second, the mitochondrial outer membrane enzyme glycerol-3-phosphate acyltransferase esterifies an acyl-group to the sn-1 position of sn-glycerol 3-phosphate to form 1-acyl-sn-glycerol 3-phosphate (lysophosphatidic acid or LPA). Third, the enzyme 1-acyl-sn-glycerol-3-phosphate acyltransferase converts LPA into phosphatidic acid (PA or 1,2-diacyl-sn-glycerol 3-phosphate) by esterifying an acyl-group to the sn-2 position of the glycerol backbone. PA is then transferred to the inner mitochondrial membrane to continue cardiolipin synthesis. Fourth, magnesium-dependent phosphatidate cytidylyltransferase catalyzes the conversion of PA into CDP-diacylglycerol. Fifth, CDP-diacylglycerol--glycerol-3-phosphate 3-phosphatidyltransferase synthesizes phosphatidylglycerophosphate (PGP). Sixth, phosphatidylglycerophosphatase and protein-tyrosine phosphatase dephosphorylates PGP to form phosphatidylglycerol (PG). Last, cardiolipin synthase catalyzes the synthesis of cardiolipin by transferring a phosphatidyl group from a second CDP-diacylglycerol to PG. It requires a divalent metal cation cofactor.

References:
PMID 16678169, PMID 21173190, PMID 22409430, PMID 18238778, PMID 16460752, PMID 24549054, PMID 7772607, PMID 14702039, PMID 17974005